KBase model GCF_000023785.1: Glycine, serine and threonine metabolism
Organism: Hirschia baltica ATCC 49814
20 reactions and 24 genes.
The model file names no subsystems; reactions are grouped by the subsystem or pathway that their identifiers have in BiGG, VMH, KEGG or MetaCyc, so a group may be only a fragment of its pathway.

1. ATP:L-aspartate 4-phosphotransferase, EC 2.7.2.4
   ATP + L-Aspartate <=> ADP + 4-Phospho-L-aspartate  (cytosol)
   Genes: HBAL_RS04055

2. L-Aspartate-4-semialdehyde:NADP+ oxidoreductase (phosphorylating), EC 1.2.1.11
   NADPH + H+ + 4-Phospho-L-aspartate => NADP + Phosphate + L-Aspartate4-semialdehyde  (cytosol)
   Genes: HBAL_RS01305

3. L-Homoserine:NAD+ oxidoreductase, EC 1.1.1.3
   NAD + L-Homoserine <=> NADH + H+ + L-Aspartate4-semialdehyde  (cytosol)
   Genes: HBAL_RS09360 and HBAL_RS10765

4. L-Homoserine:NADP+ oxidoreductase, EC 1.1.1.3
   NADP + L-Homoserine <=> NADPH + H+ + L-Aspartate4-semialdehyde  (cytosol)
   Genes: HBAL_RS09360 and HBAL_RS10765

5. glycine:oxygen oxidoreductase (deaminating), EC 1.4.3.19, 1.4.3.2, 1.4.3.3
   H2O + O2 + Glycine => NH3 + H2O2 + Glyoxalate  (cytosol)
   Genes: HBAL_RS10705

6. D-Glycerate:NADP+ 2-oxidoreductase, EC 1.1.1.79, 1.1.1.81
   NADP + Glycerate <=> NADPH + H+ + Hydroxypyruvate  (cytosol)
   Genes: HBAL_RS15350 and HBAL_RS13540

7. D-Glycerate:NAD+ 2-oxidoreductase, EC 1.1.1.26, 1.1.1.29, 1.1.1.81
   NAD + Glycerate <=> NADH + H+ + Hydroxypyruvate  (cytosol)
   Genes: HBAL_RS15350 and HBAL_RS13540

8. ATP:L-homoserine O-phosphotransferase, EC 2.7.1.39
   ATP + L-Homoserine <=> ADP + H+ + O-Phospho-L-homoserine  (cytosol)
   Genes: HBAL_RS05230

9. O-phospho-L-homoserine phosphate-lyase (adding water;L-threonine-forming), EC 4.2.3.1, 4.2.99.2
   H2O + O-Phospho-L-homoserine => Phosphate + L-Threonine  (cytosol)
   Genes: HBAL_RS05165

10. L-threonine ammonia-lyase (2-oxobutanoate-forming), EC 4.3.1.19
   L-Threonine => NH3 + 2-Oxobutyrate  (cytosol)
   Genes: HBAL_RS00345 and HBAL_RS09080

11. O-phospho-L-serine phosphohydrolase, EC 3.1.3.3
   H2O + phosphoserine => Phosphate + L-Serine  (cytosol)
   Genes: HBAL_RS02325

12. L-serine ammonia-lyase, EC 4.2.1.13, 4.3.1.17, 4.3.1.19
   L-Serine => NH3 + Pyruvate  (cytosol)
   Genes: HBAL_RS02905

13. 5,10-Methylenetetrahydrofolate:glycine hydroxymethyltransferase, EC 2.1.2.1
   H2O + Glycine + 5-10-Methylenetetrahydrofolate <=> L-Serine + Tetrahydrofolate  (cytosol)
   Genes: HBAL_RS06860

14. L-serine hydro-lyase [adding 1-C-(indol-3-yl)glycerol 3-phosphate; L-tryptophan and glyceraldehyde-3-phosphate-forming], EC 4.2.1.20
   L-Serine + Indoleglycerol phosphate => H2O + L-Tryptophan + Glyceraldehyde3-phosphate  (cytosol)
   Genes: HBAL_RS11810 and HBAL_RS11820

15. S-aminomethyldihydrolipoylprotein:(6S)-tetrahydrofolate aminomethyltransferase (ammonia-forming), EC 2.1.2.10
   Tetrahydrofolate + S-Aminomethyldihydrolipoylprotein => NH3 + 5-10-Methylenetetrahydrofolate + Dihydrolipolprotein  (cytosol)
   Genes: HBAL_RS05265 and HBAL_RS05260

16. dihydrolipoylprotein:NAD+ oxidoreductase, EC 1.8.1.4
   NAD + Dihydrolipolprotein <=> NADH + H+ + Lipoylprotein  (cytosol)
   Genes: HBAL_RS05265 or (HBAL_RS05270 and HBAL_RS05265 and HBAL_RS05280)

17. glycine:lipoylprotein oxidoreductase (decarboxylating and acceptor-aminomethylating), EC 1.4.4.2
   Glycine + H+ + Lipoylprotein => CO2 + S-Aminomethyldihydrolipoylprotein  (cytosol)
   Genes: HBAL_RS05280 or HBAL_RS05270

18. Succinyl-CoA:glycine C-succinyl-transferase(decarboxylating), EC 2.3.1.37
   Glycine + H+ + Succinyl-CoA => CoA + CO2 + 5-Aminolevulinate  (cytosol)
   Genes: HBAL_RS06845

19. 3-Phospho-D-glycerate:NAD+ 2-oxidoreductase, EC 1.1.1.95
   NAD + 3-Phosphoglycerate <=> NADH + H+ + 3-Phosphonooxypyruvate  (cytosol)
   Genes: HBAL_RS07665 and HBAL_RS12145

20. 3-Phosphoserine:2-oxoglutarate aminotransferase, EC 2.6.1.52
   2-Oxoglutarate + phosphoserine <=> L-Glutamate + 3-Phosphonooxypyruvate  (cytosol)
   Genes: HBAL_RS12135